GCA_025147325.1 (dienerlab/2026_strain_course): biotin biosynthesis from 8-amino-7-oxononanoate I
Organism: an organism or community that the file does not name
3 reactions and 2 genes.

1. S-Adenosyl-L-methionine:8-amino-7-oxononanoate aminotransferase (rxn02312_c0), EC 2.6.1.62
   S-Adenosyl-L-methionine + 8-Amino-7-oxononanoate ⇌ 7-8-Diaminononanoate + S-Adenosyl-4-methylthio-2-oxobutanoate  (cytosol)
   Genes: CP102262_1_2124
   KEGG R03231; MetaNetX MNXR95806

2. 7,8-Diaminononanoate:carbon-dioxide cyclo-ligase (rxn02277_c0), EC 6.3.3.3
   CO2 + ATP + 7-8-Diaminononanoate → 3 H+ + ADP + Phosphate + Dethiobiotin  (cytosol)
   Genes: CP102262_1_2120
   KEGG R03182; MetaNetX MNXR97180

3. Dethiobiotin:sulfur sulfurtransferase (rxn05927_c0), EC 2.8.1.6
   2 S-Adenosyl-L-methionine + Dethiobiotin + 2 Reducedferredoxin + S → 2 L-Methionine + BIOT + 2 Oxidizedferredoxin + 2 5'-Deoxyadenosine  (cytosol)
   Genes: CP102262_1_2124

Genes: CP102262_1_2120, CP102262_1_2124